Pyrimidine metabolism in an organism or community that the file does not name
Subsystem of Model Exported from COBRA Toolbox (emilpaulitz/PCM), a genome-scale metabolic model of an organism or community that the file does not name. It holds 56 reactions and 9 genes.

1. ATP:UDP phosphotransferase, EC 2.7.4.6
   Adenosine 5-triphosphate + Uridine diphosphate + 0.00284732 prot_G01480 => Adenosine 5-diphosphate + Uridine triphosphate  (chloroplast)
   Genes: ATYo_0_5G61860

2. ATP:UMP phosphotransferase (reversible), EC 2.7.4.14, 2.7.4.22
   Adenosine 5-diphosphate + Uridine diphosphate + 1.17539 prot_Q9LSA9 => Adenosine 5-triphosphate + Uridine 5-phosphate  (chloroplast)
   Genes: At3g18680

3. ATP:UMP phosphotransferase, EC 2.7.4.14, 2.7.4.22
   Adenosine 5-triphosphate + Uridine 5-phosphate + 1.17539 prot_Q9LSA9 => Adenosine 5-diphosphate + Uridine diphosphate  (chloroplast)
   Genes: At3g18680

4. ATP:CMP phosphotransferase (reversible), EC 2.7.4.14, 2.7.4.25
   Adenosine 5-diphosphate + CDP + 0.447846 prot_standard => Adenosine 5-triphosphate + Cytidine 5-monophosphate  (chloroplast)
   Note: Imported from aragem model, gpr from Uniprot

5. ATP:CMP phosphotransferase, EC 2.7.4.14, 2.7.4.25
   Adenosine 5-triphosphate + Cytidine 5-monophosphate + 0.447846 prot_standard => Adenosine 5-diphosphate + CDP  (chloroplast)
   Note: Imported from aragem model, gpr from Uniprot

6. ATP:dTDP phosphotransferase (reversible), EC 2.7.4.6
   Adenosine 5-diphosphate + dTTP + 0.00342846 prot_O49203 => Adenosine 5-triphosphate + H+, proton + dTDP  (chloroplast)
   Genes: At4g11010

7. ATP:cytidine 5'-phosphotransferase, EC 2.7.1.213, 2.7.1.48
   Adenosine 5-triphosphate + Cytidine + 0.0537798 prot_Q9LK34 => Adenosine 5-diphosphate + H+, proton + Cytidine 5-monophosphate  (chloroplast)
   Genes: At3g27190
   Note: Imported from aragem model, gpr from Uniprot

8. ATP:dTDP phosphotransferase (reversible), EC 2.7.4.6
   Adenosine 5-diphosphate + dTTP + 0.00343365 prot_Q8LAH8 => Adenosine 5-triphosphate + H+, proton + dTDP  (chloroplast)
   Genes: At4g23900

9. ATP:cytidine 5'-phosphotransferase, EC 2.7.1.213, 2.7.1.48
   Adenosine 5-triphosphate + Cytidine + 0.053998 prot_Q9FKS0 => Adenosine 5-diphosphate + H+, proton + Cytidine 5-monophosphate  (chloroplast)
   Genes: At5g40870
   Note: Imported from aragem model, gpr from Uniprot

10. ATP:dTDP phosphotransferase (reversible), EC 2.7.4.6
   Adenosine 5-diphosphate + dTTP + 0.00340394 prot_O64903 => Adenosine 5-triphosphate + H+, proton + dTDP  (chloroplast)
   Genes: At5g63310

11. ATP:CDP phosphotransferase, EC 2.7.4.6
   Adenosine 5-triphosphate + CDP + 0.00284732 prot_G01480 => Adenosine 5-diphosphate + Cytidine triphosphate  (chloroplast)
   Genes: ATYo_0_5G61860

12. ATP:dCDP phosphotransferase (reversible), EC 2.7.4.6
   Adenosine 5-diphosphate + dCTP + 0.00342846 prot_O49203 => Adenosine 5-triphosphate + H+, proton + dCDP  (chloroplast)
   Genes: At4g11010

13. ATP:uridine 5'-phosphotransferase, EC 2.7.1.213, 2.7.1.48
   Adenosine 5-triphosphate + Uridine + 0.0537798 prot_Q9LK34 => Adenosine 5-diphosphate + H+, proton + Uridine 5-phosphate  (chloroplast)
   Genes: At3g27190
   Note: Imported from aragem model, gpr from Uniprot

14. ATP:dCDP phosphotransferase (reversible), EC 2.7.4.6
   Adenosine 5-diphosphate + dCTP + 0.00343365 prot_Q8LAH8 => Adenosine 5-triphosphate + H+, proton + dCDP  (chloroplast)
   Genes: At4g23900

15. ATP:uridine 5'-phosphotransferase, EC 2.7.1.213, 2.7.1.48
   Adenosine 5-triphosphate + Uridine + 0.053998 prot_Q9FKS0 => Adenosine 5-diphosphate + H+, proton + Uridine 5-phosphate  (chloroplast)
   Genes: At5g40870
   Note: Imported from aragem model, gpr from Uniprot

16. ATP:dCDP phosphotransferase (reversible), EC 2.7.4.6
   Adenosine 5-diphosphate + dCTP + 0.00340394 prot_O64903 => Adenosine 5-triphosphate + H+, proton + dCDP  (chloroplast)
   Genes: At5g63310

17. ATP:dTDP phosphotransferase, EC 2.7.4.6
   Adenosine 5-triphosphate + H+, proton + dTDP + 0.0486281 prot_O49203 => Adenosine 5-diphosphate + dTTP  (chloroplast)
   Genes: At4g11010

18. ATP:dUDP phosphotransferase (reversible), EC 2.7.4.6
   Adenosine 5-diphosphate + dUTP + 0.00342846 prot_O49203 => Adenosine 5-triphosphate + dUDP  (chloroplast)
   Genes: At4g11010

19. ATP:dTDP phosphotransferase, EC 2.7.4.6
   Adenosine 5-triphosphate + H+, proton + dTDP + 0.0487018 prot_Q8LAH8 => Adenosine 5-diphosphate + dTTP  (chloroplast)
   Genes: At4g23900

20. ATP:dUDP phosphotransferase (reversible), EC 2.7.4.6
   Adenosine 5-diphosphate + dUTP + 0.00343365 prot_Q8LAH8 => Adenosine 5-triphosphate + dUDP  (chloroplast)
   Genes: At4g23900

21. ATP:dTDP phosphotransferase, EC 2.7.4.6
   Adenosine 5-triphosphate + H+, proton + dTDP + 0.0482804 prot_O64903 => Adenosine 5-diphosphate + dTTP  (chloroplast)
   Genes: At5g63310

22. ATP:dUDP phosphotransferase (reversible), EC 2.7.4.6
   Adenosine 5-diphosphate + dUTP + 0.00340394 prot_O64903 => Adenosine 5-triphosphate + dUDP  (chloroplast)
   Genes: At5g63310

23. ATP:dTMP phosphotransferase, EC 2.7.4.12, 2.7.4.9
   Adenosine 5-triphosphate + H+, proton + dTMP + 0.447846 prot_standard => Adenosine 5-diphosphate + dTDP  (chloroplast)
   Note: Imported from aragem model, gpr from Uniprot

24. ATP:deoxyuridine 5'-phosphotransferase, EC 2.7.1.145, 2.7.1.21
   Adenosine 5-triphosphate + H+, proton + Deoxyuridine + 0.447846 prot_standard => Adenosine 5-diphosphate + dUMP  (chloroplast)
   Note: Imported from aragem model, gpr from Uniprot

25. 5,10-methylenetetrahydrofolate,NADPH:dUMP C-methyltransferase, EC 2.1.1.148
   Nicotinamide adenine dinucleotide phosphate - reduced + H+, proton + 5,10-Methylenetetrahydrofolate + dUMP + 0.447846 prot_standard => Nicotinamide adenine dinucleotide phosphate + 5,6,7,8-Tetrahydrofolate + dTMP  (chloroplast)
   Note: Evidence and GPR from Uniprot or BRENDA

26. ATP:dCDP phosphotransferase, EC 2.7.4.6
   Adenosine 5-triphosphate + H+, proton + dCDP + 0.0674371 prot_O49203 => Adenosine 5-diphosphate + dCTP  (chloroplast)
   Genes: At4g11010

27. dCTP aminohydrolase, EC 3.5.4.13
   H2O, water + dCTP + 0.447846 prot_standard => 3 H+, proton + dUTP + Ammonia  (chloroplast)
   Note: Evidence and GPR from Uniprot or BRENDA

28. 3-ureidopropanoate amidohydrolase, EC 3.5.1.6
   H2O, water + H+, proton + 3-Ureidopropionate + 0.447846 prot_standard => beta-Alanine + CO2, carbon dioxide + Ammonia  (chloroplast)
   Note: Evidence and GPR from Uniprot or BRENDA

29. 5,6-Dihydrouracil:NADP+ oxidoreductase (reversible), EC 1.3.1.2
   Nicotinamide adenine dinucleotide phosphate - reduced + H+, proton + Uracil + 8.13316 prot_Q9LVI9 => Nicotinamide adenine dinucleotide phosphate + 5,6-Dihydrouracil  (chloroplast)
   Genes: At3g17810

30. 5,6-Dihydrouracil:NADP+ oxidoreductase, EC 1.3.1.2
   Nicotinamide adenine dinucleotide phosphate + 5,6-Dihydrouracil + 32.5326 prot_Q9LVI9 => Nicotinamide adenine dinucleotide phosphate - reduced + H+, proton + Uracil  (chloroplast)
   Genes: At3g17810

31. uracil hydro-lyase (adding D-ribose 5-phosphate;pseudouridine-5'-phosphate-forming), EC 4.2.1.70
   2 H+, proton + D-Ribose 5-phosphate + Uracil + 0.447846 prot_standard => H2O, water + Pseudouridine 5'-phosphate  (chloroplast)
   Note: Evidence and GPR from Uniprot or BRENDA

32. cytidine-5'-monophosphate phosphohydrolase, EC 3.1.3.5, 3.1.3.91
   H2O, water + Cytidine 5-monophosphate + 0.447846 prot_standard => Orthophosphate + Cytidine  (chloroplast)
   Note: Evidence and GPR from Uniprot or BRENDA

33. GTP:cytidine 5'-phosphotransferase, EC 2.7.1.48
   Cytidine + Guanosine triphosphate + 4.70573 prot_Q9LK34 => H+, proton + Cytidine 5-monophosphate + Guanosine diphosphate  (chloroplast)
   Genes: At3g27190
   Note: Imported from aragem model, gpr from Uniprot

34. dCMP aminohydrolase, EC 3.5.4.12
   H2O, water + H+, proton + dCMP + 0.447846 prot_standard => dUMP + Ammonia  (chloroplast)
   Note: Evidence and GPR from Uniprot or BRENDA

35. cytidine aminohydrolase, EC 3.5.4.5
   H2O, water + H+, proton + Cytidine + 0.447846 prot_standard => Uridine + Ammonia  (chloroplast)
   Note: Evidence and GPR from Uniprot or BRENDA

36. GTP:uridine 5'-phosphotransferase, EC 2.7.1.48
   Uridine + Guanosine triphosphate + 4.70573 prot_Q9LK34 => H+, proton + Uridine 5-phosphate + Guanosine diphosphate  (chloroplast)
   Genes: At3g27190
   Note: Imported from aragem model, gpr from Uniprot

37. 2'-deoxycytidine diphosphate:oxidized-thioredoxin 2'-oxidoreductase, EC 1.17.4.1
   3 H+, proton + CDP + Thioredoxin + 0.447846 prot_standard => H2O, water + Thioredoxin disulfide + dCDP  (chloroplast)
   Note: Evidence and GPR from Uniprot or BRENDA

38. uridine 5'-monophosphate phosphohydrolase, EC 3.1.3.5
   H2O, water + Uridine 5-phosphate + 0.447846 prot_standard => Orthophosphate + Uridine  (chloroplast)
   Note: Evidence and GPR from Uniprot or BRENDA

39. GTP:uridine 5'-phosphotransferase, EC 2.7.1.48
   Uridine + Guanosine triphosphate + 4.72483 prot_Q9FKS0 => H+, proton + Uridine 5-phosphate + Guanosine diphosphate  (chloroplast)
   Genes: At5g40870
   Note: Imported from aragem model, gpr from Uniprot

40. dUTP nucleotidohydrolase, EC 3.6.1.23
   H2O, water + H+, proton + dUTP + 0.447846 prot_standard => Diphosphate, Pyrophosphate + dUMP  (chloroplast)
   Note: Evidence and GPR from Uniprot or BRENDA

41. UMP:diphosphate phospho-alpha-D-ribosyltransferase, EC 2.4.2.9
   Diphosphate, Pyrophosphate + Uridine 5-phosphate + 1.46607 prot_Q9M336 => 5-Phosphoribosyl 1-pyrophosphate + Uracil  (chloroplast)
   Genes: At3g53900

42. UMP:diphosphate phospho-alpha-D-ribosyltransferase (reversible), EC 2.4.2.9
   5-Phosphoribosyl 1-pyrophosphate + Uracil + 1.46607 prot_Q9M336 => Diphosphate, Pyrophosphate + Uridine 5-phosphate  (chloroplast)
   Genes: At3g53900

43. ATP:dCDP phosphotransferase, EC 2.7.4.6
   Adenosine 5-triphosphate + H+, proton + dCDP + 0.0675393 prot_Q8LAH8 => Adenosine 5-diphosphate + dCTP  (chloroplast)
   Genes: At4g23900

44. ATP:dCDP phosphotransferase, EC 2.7.4.6
   Adenosine 5-triphosphate + H+, proton + dCDP + 0.0669549 prot_O64903 => Adenosine 5-diphosphate + dCTP  (chloroplast)
   Genes: At5g63310

45. deoxycytidine aminohydrolase, EC 3.5.4.5
   H2O, water + H+, proton + Deoxycytidine + 0.447846 prot_standard => Deoxyuridine + Ammonia  (chloroplast)
   Note: Evidence and GPR from Uniprot or BRENDA

46. ATP:pseudouridine 5'-phosphotransferase, EC 2.7.1.83
   Adenosine 5-triphosphate + H+, proton + Pseudouridine + 0.447846 prot_standard => Adenosine 5-diphosphate + Pseudouridine 5'-phosphate  (chloroplast)
   Note: Evidence and GPR from Uniprot or BRENDA

47. uracil hydro-lyase (adding D-ribose 5-phosphate;pseudouridine-5'-phosphate-forming) (reversible), EC 4.2.1.70
   H2O, water + Pseudouridine 5'-phosphate + 0.447846 prot_standard => 2 H+, proton + D-Ribose 5-phosphate + Uracil  (chloroplast)
   Note: Evidence and GPR from Uniprot or BRENDA

48. UTP:formate 2'-oxidoreductase, EC 1.1.98.6
   Formate + Uridine triphosphate + H+, proton + 0.447846 prot_standard => H2O, water + dUTP + CO2, carbon dioxide  (chloroplast)
   Note: Evidence and GPR from Uniprot or BRENDA

49. 5,6-dihydrouracil amidohydrolase, EC 3.5.2.2
   H2O, water + 5,6-Dihydrouracil + 0.447846 prot_standard => 3-Ureidopropionate  (chloroplast)
   Note: Evidence and GPR from Uniprot or BRENDA

50. 5,6-dihydrouracil amidohydrolase (reversible), EC 3.5.2.2
   3-Ureidopropionate + 0.447846 prot_standard => H2O, water + 5,6-Dihydrouracil  (chloroplast)
   Note: Evidence and GPR from Uniprot or BRENDA

51. dUTP nucleotidohydrolase, EC 3.6.1.39
   H2O, water + dUTP + 0.447846 prot_standard => Orthophosphate + H+, proton + dUDP  (chloroplast)
   Note: Evidence and GPR from Uniprot or BRENDA

52. ATP:dUDP phosphotransferase, EC 2.7.4.6
   Adenosine 5-triphosphate + dUDP + 0.00342846 prot_O49203 => Adenosine 5-diphosphate + dUTP  (chloroplast)
   Genes: At4g11010

53. ATP:dUDP phosphotransferase, EC 2.7.4.6
   Adenosine 5-triphosphate + dUDP + 0.00343365 prot_Q8LAH8 => Adenosine 5-diphosphate + dUTP  (chloroplast)
   Genes: At4g23900

54. ATP:dUDP phosphotransferase, EC 2.7.4.6
   Adenosine 5-triphosphate + dUDP + 0.00340394 prot_O64903 => Adenosine 5-diphosphate + dUTP  (chloroplast)
   Genes: At5g63310

55. GTP:cytidine 5'-phosphotransferase, EC 2.7.1.48
   Cytidine + Guanosine triphosphate + 4.72483 prot_Q9FKS0 => H+, proton + Cytidine 5-monophosphate + Guanosine diphosphate  (chloroplast)
   Genes: At5g40870
   Note: Imported from aragem model, gpr from Uniprot

56. 2'-deoxyuridine 5'-diphosphate:oxidized-thioredoxin 2'-oxidoreductase, EC 1.17.4.1
   Uridine diphosphate + Thioredoxin + 0.447846 prot_standard => H2O, water + Thioredoxin disulfide + dUDP  (chloroplast)
   Note: Evidence and GPR from Uniprot or BRENDA